One subsystem of output_pathwaytools_LF82 (PaulineGHG/aucomana), a genome-scale metabolic model of an organism or community that the file does not name: 6 reactions and 5 genes.

reaction | equation | compartment | EC | gene rule | PMID
NadH pyrophosphatase | NAD+ + H2O => AMP + β-nicotinamide D-ribonucleotide + 2 H+ | cytosol | - | LF82_1530 | -
Pyrazinamidase/nicotinamidase | nicotinamide + H2O => ammonium + nicotinate | cytosol | - | LF82_1676 | -
Nicotinate phosphoribosyltransferase | nicotinate + ATP + 5-phospho-α-D-ribose 1-diphosphate + H2O => β-nicotinate D-ribonucleotide + diphosphate + ADP + phosphate | cytosol | - | LF82_1677 | -
Nicotinate-nucleotide adenylyltransferase | H+ + β-nicotinate D-ribonucleotide + ATP => nicotinate adenine dinucleotide + diphosphate | cytosol | - | LF82_1435 | -
NH(3)-dependent Nad(+) synthetase | ATP + L-glutamine + nicotinate adenine dinucleotide + H2O => H+ + L-glutamate + AMP + diphosphate + NAD+ | cytosol | - | LF82_1436 | -
NH(3)-dependent Nad(+) synthetase | nicotinate adenine dinucleotide + ammonium + ATP => H+ + AMP + diphosphate + NAD+ | cytosol | - | LF82_1436 | -

Genes: LF82_1436, LF82_1530, LF82_1435, LF82_1676, LF82_1677

Subsystem: NAD salvage pathway I (PNC VI cycle)